One subsystem of 199.248 (emmamglass/ProbioticsAndWomensHealth), a genome-scale metabolic model of Campylobacter concisus: 4 reactions and 14 genes.
The model file names no subsystems; reactions are grouped by the subsystem or pathway that their identifiers have in BiGG, VMH, KEGG or MetaCyc, so a group may be only a fragment of its pathway.
Identifiers like hdl:HALDL1_14705 are KEGG genes, often of other species, which seem to stand in for this genome's matching genes.

- H2O + 10-Formyltetrahydrofolate <-> Formate + H+ + Tetrahydrofolate in the cytosol. Formyltetrahydrofolate Hydrolase (EC 3.5.1.10), encoded by hdl:HALDL1_14705.
- Formate + NAD -> NADH + CO2 in the cytosol. Nad+ Oxidoreductase (EC 1.17.1.9, 1.2.1.2), encoded by sth:STH3295 or ars:ADJ73_15355 or ccoc:CCON33237_0355 or ccoc:CCON33237_0537 or cco:CCC13826_0760 or dat:HRM2_01610 or ccoc:CCON33237_0328 or ccoc:CCON33237_0538 or dao:Desac_1067 or ccoc:CCON33237_0356.
- 2-Phosphoglycolate + H2O -> Phosphate + Glycolate in the cytosol. Phosphoglycolate Phosphatase, Glyoxysomal (EC 3.1.3.18), encoded by ccoc:CCON33237_0792 or ccoc:CCON33237_0309.
- Glycolate + NAD <-> Glyoxalate + NADH + H+ in the cytosol. Glycolate dehydrogenase (NAD) (EC 1.1.1.26, 1.1.1.29, 1.1.99.14), encoded by ccoc:CCON33237_0223.

Genes: sth:STH3295, ars:ADJ73_15355, ccoc:CCON33237_0355, ccoc:CCON33237_0537, cco:CCC13826_0760, dat:HRM2_01610, ccoc:CCON33237_0328, ccoc:CCON33237_0538, dao:Desac_1067, ccoc:CCON33237_0356, ccoc:CCON33237_0223, hdl:HALDL1_14705, ccoc:CCON33237_0792, ccoc:CCON33237_0309

Subsystem: Glyoxylate and dicarboxylate metabolism